D-phenylglycine degradation in an organism or community that the file does not name
Subsystem of Leptolyngbya_sp.O-77 (paromita98/RECONSTRUCTION-OF-GENOME-SCALE-METABOLIC-MODEL), a genome-scale metabolic model of an organism or community that the file does not name. It holds 6 reactions and 8 genes.

- H2O + NAD + p-Hydroxybenzaldehyde <-> 2 H+ + NADH + 4-Hydroxybenzoate in the cytosol. 4-hydroxybenzaldehyde:NAD+ oxidoreductase (EC 1.2.1.28), encoded by NZ_AP017367_1_2937647_2939080 or NZ_AP017367_1_3377048_3378463 or NZ_AP017367_1_3406046_3404757 or NZ_AP017367_1_834829_833447. KEGG R01293; MetaNetX MNXR105209.
- H2O + NAD + Benzaldehyde <-> 2 H+ + NADH + Benzoate in the cytosol. Benzaldehyde:NAD+ oxidoreductase (EC 1.2.1.29), encoded by NZ_AP017367_1_1610198_1608768 or NZ_AP017367_1_2937647_2939080 or NZ_AP017367_1_3377045_3378466 or NZ_AP017367_1_3406301_3404772 or NZ_AP017367_1_834844_833453. KEGG R01419, R01486; MetaNetX MNXR96365.
- H2O + NADP + p-Tolualdehyde <-> 2 H+ + NADPH + Toluate in the cytosol. p-Methylbenzaldehyde:NADP+ oxidoreductase (EC 1.2.1.28), encoded by NZ_AP017367_1_2937647_2939080 or NZ_AP017367_1_3377048_3378463 or NZ_AP017367_1_3406046_3404757. KEGG R05289; MetaNetX MNXR109459.
- H2O + NADP + o-Tolualdehyde <-> 2 H+ + NADPH + o-Toluate in the cytosol. rxn03934 (EC 1.2.1.28), encoded by NZ_AP017367_1_2937647_2939080 or NZ_AP017367_1_3377048_3378463 or NZ_AP017367_1_3406046_3404757. KEGG R05663; MetaNetX MNXR109745.
- H2O + NADP + m-Tolualdehyde <-> 2 H+ + NADPH + m-toluate in the cytosol. rxn03935 (EC 1.2.1.28), encoded by NZ_AP017367_1_2937647_2939080 or NZ_AP017367_1_3377048_3378463 or NZ_AP017367_1_3406046_3404757. KEGG R05664; MetaNetX MNXR109746.
- H2O + NAD + 3-Hydroxybenzaldehyde <-> 2 H+ + NADH + 3-Hydroxybenzoate in the cytosol. 3-hydroxybenzaldehyde:NAD+ oxidoreductase (EC 1.2.1.28), encoded by NZ_AP017367_1_2937647_2939080 or NZ_AP017367_1_3377048_3378463 or NZ_AP017367_1_3406046_3404757 or NZ_AP017367_1_834829_833447. KEGG R07667; MetaNetX MNXR111262.

Genes: NZ_AP017367_1_2937647_2939080, NZ_AP017367_1_3377048_3378463, NZ_AP017367_1_3406046_3404757, NZ_AP017367_1_834829_833447, NZ_AP017367_1_1610198_1608768, NZ_AP017367_1_3377045_3378466, NZ_AP017367_1_3406301_3404772, NZ_AP017367_1_834844_833453